Cardiolipin Biosynthesis CL(16:1(9Z)/20:4(5Z,8Z,11Z,14Z)/20:4(5Z,8Z,11Z,14Z)/16:1(9Z)) (SMP0077985, PW079001)

Organism: Bos taurus
Category: Metabolite Pathway / Metabolic
Propagated by homology from SMP0027787

Summary
Cardiolipin (CL) is an important component of the inner mitochondrial membrane where it constitutes about 20% of the total lipid composition. It is essential for the optimal function of numerous enzymes that are involved in mitochondrial energy metabolism. (Wikipedia) Cardiolipin biosynthesis occurs mainly in the mitochondria, but there also exists an alternative synthesis route for CDP-diacylglycerol that takes place in the endoplasmic reticulum. This second route may supplement this pathway. All membrane-localized enzymes are coloured dark green in the image. First, dihydroxyacetone phosphate (or glycerone phosphate) from glycolysis is used by the cytosolic enzyme glycerol-3-phosphate dehydrogenase [NAD(+)] to synthesize sn-glycerol 3-phosphate. Second, the mitochondrial outer membrane enzyme glycerol-3-phosphate acyltransferase esterifies an acyl-group to the sn-1 position of sn-glycerol 3-phosphate to form 1-acyl-sn-glycerol 3-phosphate (lysophosphatidic acid or LPA). Third, the enzyme 1-acyl-sn-glycerol-3-phosphate acyltransferase converts LPA into phosphatidic acid (PA or 1,2-diacyl-sn-glycerol 3-phosphate) by esterifying an acyl-group to the sn-2 position of the glycerol backbone. PA is then transferred to the inner mitochondrial membrane to continue cardiolipin synthesis. Fourth, magnesium-dependent phosphatidate cytidylyltransferase catalyzes the conversion of PA into CDP-diacylglycerol. Fifth, CDP-diacylglycerol--glycerol-3-phosphate 3-phosphatidyltransferase synthesizes phosphatidylglycerophosphate (PGP). Sixth, phosphatidylglycerophosphatase and protein-tyrosine phosphatase dephosphorylates PGP to form phosphatidylglycerol (PG). Last, cardiolipin synthase catalyzes the synthesis of cardiolipin by transferring a phosphatidyl group from a second CDP-diacylglycerol to PG. It requires a divalent metal cation cofactor.

Reactions and transport
1. NADH + Dihydroxyacetone phosphate + Hydrogen Ion => NAD + Glycerol 3-phosphate; catalysed by Glycerol-3-phosphate dehydrogenase [NAD(+)], cytoplasmic (GPD1)
2. Palmitoleyl-CoA + Glycerol 3-phosphate => Coenzyme A + LPA(16:1(9Z)/0:0); catalysed by Dihydroxyacetone phosphate acyltransferase (GNPAT)
3. LPA(16:1(9Z)/0:0) + Arachidonyl-CoA => Coenzyme A + PA(16:1(9Z)/20:4(5Z,8Z,11Z,14Z)); catalysed by 1-acyl-sn-glycerol-3-phosphate acyltransferase delta (AGPAT4)
4. Transport: PA(16:1(9Z)/20:4(5Z,8Z,11Z,14Z)) [Mitochondrial Outer Membrane] => PA(16:1(9Z)/20:4(5Z,8Z,11Z,14Z)) [Mitochondrial Inner Membrane]
5. Cytidine triphosphate + PA(16:1(9Z)/20:4(5Z,8Z,11Z,14Z)) => Pyrophosphate + CDP-DG(16:1(9Z)/20:4(5Z,8Z,11Z,14Z)); catalysed by Phosphatidate cytidylyltransferase 2 (CDS2); EC 2.7.7.41
6. CDP-DG(16:1(9Z)/20:4(5Z,8Z,11Z,14Z)) + Glycerol 3-phosphate => Cytidine monophosphate + PGP(16:1(9Z)/20:4(5Z,8Z,11Z,14Z)); catalysed by CDP-diacylglycerol--glycerol-3-phosphate 3-phosphatidyltransferase, mitochondrial (PGS1); EC 2.7.8.5
7. Water + PGP(16:1(9Z)/20:4(5Z,8Z,11Z,14Z)) => Phosphate + PG(16:1(9Z)/20:4(5Z,8Z,11Z,14Z)); catalysed by Protein tyrosine phosphatase, mitochondrial 1 (PTPMT1)
8. PG(16:1(9Z)/20:4(5Z,8Z,11Z,14Z)) + CDP-DG(20:4(5Z,8Z,11Z,14Z)/16:1(9Z)) => Cytidine monophosphate + CL(16:1(9Z)/20:4(5Z,8Z,11Z,14Z)/20:4(5Z,8Z,11Z,14Z)/16:1(9Z)); catalysed by CRLS1 protein (CRLS1)

Linked pathways
Glycolysis via Dihydroxyacetone phosphate

Proteins
Glycerol-3-phosphate dehydrogenase [NAD(+)], cytoplasmic (GPD1, Q5EA88); Phosphatidate cytidylyltransferase 2 (CDS2, A0JNC1); Dihydroxyacetone phosphate acyltransferase (GNPAT, A4IF87); CDP-diacylglycerol--glycerol-3-phosphate 3-phosphatidyltransferase, mitochondrial (PGS1, Q2KJ28); CRLS1 protein (CRLS1, A5PJS7); Protein tyrosine phosphatase, mitochondrial 1 (PTPMT1, Q2NKZ7); 1-acyl-sn-glycerol-3-phosphate acyltransferase delta (AGPAT4, Q5E9R2)

Metabolites
Arachidonyl-CoA; CDP-DG(16:1(9Z)/20:4(5Z,8Z,11Z,14Z)); CDP-DG(20:4(5Z,8Z,11Z,14Z)/16:1(9Z)); CL(16:1(9Z)/20:4(5Z,8Z,11Z,14Z)/20:4(5Z,8Z,11Z,14Z)/16:1(9Z)); Coenzyme A; Cytidine monophosphate; Cytidine triphosphate; Dihydroxyacetone phosphate; Glycerol 3-phosphate; Hydrogen Ion; LPA(16:1(9Z)/0:0); NAD; NADH; PA(16:1(9Z)/20:4(5Z,8Z,11Z,14Z)); PG(16:1(9Z)/20:4(5Z,8Z,11Z,14Z)); PGP(16:1(9Z)/20:4(5Z,8Z,11Z,14Z)); Palmitoleyl-CoA; Phosphate; Pyrophosphate; Water

References
PMID 22409430, PMID 16305752, PMID 19393038